A KEGG organism pathway
Organism: Wolbachia endosymbiont of Ceratosolen solmsi (Prokaryotes > Bacteria > Alphaproteobacteria > Wolbachia)
Projected from a reference pathway through KEGG orthologs, so not all of it need apply to this organism.
Only part of this genome's gene assignments is listed here.

Reactions
- Pantetheine 4'-phosphate <=> Dephospho-CoA. ATP + Pantetheine 4'-phosphate <=> Diphosphate + Dephospho-CoA (R03035, EC 2.7.7.3). Catalysed by pantetheine-phosphate adenylyltransferase: coaD (HUB95_03175).
- Dephospho-CoA => CoA. ATP + Dephospho-CoA <=> ADP + CoA (R00130, EC 2.7.1.24). Catalysed by dephospho-CoA kinase: coaE (HUB95_02465).

The pathway described above: Pantothenate and CoA biosynthesis - Wolbachia endosymbiont of Ceratosolen solmsi
KEGG pathway weno00770
Class: Metabolism > Metabolism of cofactors and vitamins
